HISDEG-PWY, PWY-5028 in an organism or community that the file does not name
Subsystem of Generated from BioCyc Pathway/Genome Database (SMRUCC/GCModeller), a genome-scale metabolic model of an organism or community that the file does not name. It holds 3 reactions and 3 genes.

1. L-Histidine ammonia-lyase (HISTIDINE-AMMONIA-LYASE-RXN), EC 4.3.1.3
   L-histidine → ammonium + urocanate  (CCO-CYTOSOL)
   Genes: XC_2655

2. 4,5-Dihydro-4-oxo-5-imidazolepropanoate hydro-lyase (UROCANATE-HYDRATASE-RXN), EC 4.2.1.49
   urocanate + H2O → 4-imidazolone-5-propionate  (CCO-CYTOSOL)
   Genes: XC_2657

3. 4-imidazolone-5-propanoate amidohydrolase (IMIDAZOLONEPROPIONASE-RXN), EC 3.5.2.7
   4-imidazolone-5-propionate + H2O → N-formimino-L-glutamate  (CCO-CYTOSOL)
   Genes: XC_2653

Genes: XC_2653, XC_2655, XC_2657